Lactobacillus casei Lpc-37 (Tjmoutinho/Lactobacillus): Reactions with no subsystem (part 2 of 2)
Organism: Lacticaseibacillus casei
298 reactions and 223 genes.

reaction | equation | compartment | EC | gene rule | PMID
rxn05814_c: ATP:nucleoside-phosphate phosphotransferase | ATP + Nucleoside phosphate <=> ADP + NDP | cytosol | 2.7.4.4 | 1051656_._3_._peg_._725 | -
rxn10317_c: myristoyl-lipoteichoic acid synthesis (n=24), unlinked, D-alanine substituted | 24 ATP + 24 D-Alanine + Myristoyllipoteichoic acid (n=24), linked, unsubstituted => 24 PPi + 24 AMP + 50 H+ + Myristoyllipoteichoic acid (n=24), linked, D-alanine substituted | cytosol | - | 1051656_._3_._peg_._2254 | -
rxn08296_c: diacylglycerol kinase (n-C14:1) | ATP + 1,2-Diacyl-sn-glycerol ditetradec-7-enoyl <=> ADP + 1,2-ditetradec-7-enoyl-sn-glycerol 3-phosphate | cytosol | 2.7.1.107 | 1051656_._3_._peg_._2876 | -
rxn08308_c: CDP-diacylglycerol synthetase (n-C14:1) | CTP + 1,2-ditetradec-7-enoyl-sn-glycerol 3-phosphate <=> PPi + H+ + CDP-1,2-ditetradec-7-enoylglycerol | cytosol | 2.7.7.41 | 1051656_._3_._peg_._1239 | -
rxn05733_c: O3-acetyl-L-serine:thiosulfate 2-amino-2-carboxyethyltransferase (reducing, L-cysteine-forming) | H2S2O3 + O-Acetyl-L-serine + trdrd => Acetate + H+ + Sulfite + L-Cysteine + trdox | cytosol | 2.5.1.47, 2.5.1.49 | 1051656_._3_._peg_._193 | -
rxn00265_c: citrate oxaloacetate-lyase (forming acetate from the pro-S carboxymethyl group of citrate) | Citrate <=> Acetate + Oxaloacetate | cytosol | 4.1.3.6 | 1051656_._3_._peg_._530 or 1051656_._3_._peg_._529 or 1051656_._3_._peg_._531 | -
rxn02687_c: rxn02687 | NAD + (R)-Mandelate <=> NADH + H+ + Benzoylformate | cytosol | 1.1.1.379, 1.2.1.- | 1051656_._3_._peg_._1514 | -
rxn05413_c: 4-methyl-pentanoyl-ACP:malonyl-[acyl-carrier-protein] C-acyltransferase (decarboxylating) | Malonyl-acyl-carrierprotein- + 4-methyl-pentanoyl-ACP => CO2 + ACP + 6-methyl-3-oxo-heptanoyl-ACP | cytosol | 2.3.1.0 | 1051656_._3_._peg_._1168 and 1051656_._3_._peg_._1173 | -
rxn02703_c: ATP:sedoheptulose 1-phosphotransferase | ATP + Volemulose <=> ADP + Sedoheptulose 1-phosphate | cytosol | 2.7.1.3 | 1051656_._3_._peg_._2687 | -
rxn08521_c: reduced-riboflavin:NAD+ oxidoreductase | NADH + 2 H+ + Riboflavin <=> NAD + Reduced riboflavin | cytosol | 1.5.1.30, 1.5.1.41 | 1051656_._3_._peg_._735 | -
rxn02113_c: 2-Acetolactate carboxy-lyase | H+ + ALCTT => CO2 + ACTN | cytosol | 4.1.1.5 | 1051656_._3_._peg_._875 | -
rxn10060_c: NAD kinase (dTTP) | NAD + TTP <=> NADP + H+ + dTDP | cytosol | 2.7.1.23 | 1051656_._3_._peg_._890 | -
rxn12638_c: methionyl aminopeptidase | H2O + gly-pro-L => Glycine + L-Proline | cytosol | - | 1051656_._3_._peg_._1104 or (1051656_._3_._peg_._2796 or 1051656_._3_._peg_._739) | -
rxn05248_c: FACOAL150(anteiso) | ATP + CoA + fa4 => PPi + AMP + fa4coa | cytosol | 6.2.1.3 | 1051656_._3_._peg_._2610 | -
rxn08792_c: lactate oxidation | L-Lactate + Ubiquinone-8 => Pyruvate + Ubiquinol-8 | cytosol | 1.1.2.3 | 1051656_._3_._peg_._1142 or 1051656_._3_._peg_._1840 or 1051656_._3_._peg_._2380 or 1051656_._3_._peg_._665 | -
rxn02185_c: 2-Acetolactate pyruvate-lyase (carboxylating) | TPP + ALCTT <=> Pyruvate + 2-Hydroxyethyl-ThPP | cytosol | 2.2.1.6 | 1051656_._3_._peg_._876 | -
rxn05417_c: 6-methyl-heptanoyl-ACP:malonyl-[acyl-carrier-protein] C-acyltransferase (decarboxylating) | Malonyl-acyl-carrierprotein- + 6-methyl-heptanoyl-ACP => CO2 + ACP + 8-methyl-3-oxo-nonanoyl-ACP | cytosol | 2.3.1.0 | 1051656_._3_._peg_._1168 and 1051656_._3_._peg_._1173 | -
rxn10256_c: isopentadecanoyl-Diacylglycerol kinase | ATP + 1,2-Diisopentadecanoyl-sn-glycerol <=> ADP + 1,2-diisopentadecanoyl-sn-glycerol 3-phosphate | cytosol | 2.7.1.107 | 1051656_._3_._peg_._2876 | -
rxn10223_c: isopentadecanoyl-phosphatidate cytidylyltransferase | CTP + 1,2-diisopentadecanoyl-sn-glycerol 3-phosphate <=> PPi + H+ + CDP-1,2-diisopentadecanoylglycerol | cytosol | 2.7.7.41 | 1051656_._3_._peg_._1239 | -
rxn03848_c: Biuret amidohydrolase | H2O + H+ + Biuret <=> CO2 + NH3 + Urea | cytosol | 3.5.1.84 | 1051656_._3_._peg_._1136 | -
rxn00798_c: D-ribose aldose-ketose-isomerase | D-Ribose <=> D-Ribulose | cytosol | 5.3.1.20 | 1051656_._3_._peg_._1496 | -
rxn08300_c: diacylglycerol kinase (n-C18:1) | ATP + 1,2-Diacyl-sn-glycerol dioctadec-11-enoyl <=> ADP + 1,2-dioctadec-11-enoyl-sn-glycerol 3-phosphate | cytosol | 2.7.1.107 | 1051656_._3_._peg_._2876 | -
rxn08312_c: CDP-diacylglycerol synthetase (n-C18:1) | CTP + 1,2-dioctadec-11-enoyl-sn-glycerol 3-phosphate <=> PPi + H+ + CDP-1,2-dioctadec-11-enoylglycerol | cytosol | 2.7.7.41 | 1051656_._3_._peg_._1239 | -
rxn08297_c: diacylglycerol kinase (n-C16:0) | ATP + 1,2-Diacyl-sn-glycerol dihexadecanoyl <=> ADP + 1,2-dihexadecanoyl-sn-glycerol 3-phosphate | cytosol | 2.7.1.107 | 1051656_._3_._peg_._2876 | -
rxn08309_c: CDP-diacylglycerol synthetase (n-C16:0) | CTP + 1,2-dihexadecanoyl-sn-glycerol 3-phosphate <=> PPi + H+ + CDP-1,2-dihexadecanoylglycerol | cytosol | 2.7.7.41 | 1051656_._3_._peg_._1239 | -
rxn10322_c: isopentadecanoyl-lipoteichoic acid synthesis (n=24), unlinked, D-alanine substituted | 24 ATP + 24 D-Alanine + Isopentadecanoyllipoteichoic acid (n=24), linked, unsubstituted => 24 PPi + 24 AMP + 48 H+ + Isopentadecanoyllipoteichoic acid (n=24), linked, D-alanine substituted | cytosol | - | 1051656_._3_._peg_._2254 | -
rxn03406_c: Undecaprenyl-diphospho-N-acetylmuramoyl-(N-acetylglucosamine)- | ATP + NH3 + Undecaprenyl-diphospho-N-acetylmuramoyl-(N-acetylglucosamine)-L-alanyl-D-glutamyl-L-lysyl-D-alanyl-D-alanine => ADP + Phosphate + H+ + Undecaprenyl-diphospho-N-acetylmuramoyl-(N-acetylglucosamine)-L-alanyl-D-glutaminyl-L-lysyl-D-alanyl-D-alanine | cytosol | 6.3.1.2 | 1051656_._3_._peg_._747 | -
rxn09562_c: guanylate kinase (GMP:dATP) | H+ + dATP + GMP <=> GDP + dADP | cytosol | - | 1051656_._3_._peg_._725 | -
rxn03282_c: rxn03282 | NAD + 5beta-Cholestane-3alpha,7alpha,26-triol <=> NADH + H+ + 3alpha,7alpha-Dihydroxy-5beta-cholestan-26-al | cytosol | 1.1.1.1 | 1051656_._3_._peg_._2232 or 1051656_._3_._peg_._312 | -
rxn01259_c: Isomaltose 6-alpha-D-glucanohydrolase | H2O + Brachiose => 2 D-Glucose | cytosol | 3.2.1.10 | 1051656_._3_._peg_._2010 or 1051656_._3_._peg_._970 or 1051656_._3_._peg_._971 | -
rxn13784_c: RNA transcription | => RNA transcription | cytosol | - | 1051656_._3_._peg_._1234 and 1051656_._3_._peg_._1418 and 1051656_._3_._peg_._1877 and 1051656_._3_._peg_._1878 and 1051656_._3_._peg_._2193 and 1051656_._3_._peg_._2638 and 1051656_._3_._peg_._2674 and 1051656_._3_._peg_._2675 and 1051656_._3_._peg_._2867 | -
rxn02584_c: N-Methylhexanamide amidohydrolase | H2O + N-Methylhexanamide <=> Methanamine + Hexanoate | cytosol | 3.5.1.39 | 1051656_._3_._peg_._910 | -
rxn06181_c: ATP:[protein]-L-tyrosine O-phosphotransferase (receptor-type) | ATP + Protein tyrosine <=> ADP + Protein tyrosine phosphate | cytosol | 2.7.10.1, 2.7.10.2, 2.7.12.1 | 1051656_._3_._peg_._2975 | -
rxn02379_c: alpha-D-Hexose 1-phosphate 1,6-phosphomutase | alpha-D-Hexose 1-phosphate <=> alpha-D-Hexose 6-phosphate | cytosol | 5.4.2.2 | 1051656_._3_._peg_._974 | -
rxn01133_c: Acetyl-CoA:maltose O-acetyltransferase | Acetyl-CoA + Maltose => CoA + Acetyl-maltose | cytosol | 2.3.1.79 | 1051656_._3_._peg_._2057 | -
rxn10321_c: isotetradecanoyl-lipoteichoic acid synthesis (n=24), unlinked, D-alanine substituted | 24 ATP + 24 D-Alanine + Isotetradecanoyllipoteichoic acid (n=24), linked, unsubstituted => 24 PPi + 24 AMP + 48 H+ + Isotetradecanoyllipoteichoic acid (n=24), linked, D-alanine substituted | cytosol | - | 1051656_._3_._peg_._2254 | -
rxn12643_c: aminopeptidase | H2O + Ala-Leu => L-Alanine + L-Leucine | cytosol | 3.4.13.18 | 1051656_._3_._peg_._1104 or (1051656_._3_._peg_._2796 or 1051656_._3_._peg_._739) | -
rxn05872_c: Secondary_alcohol:NAD+ oxidoreductase | NAD + Secondary alcohol <=> NADH + H+ + Ketone | cytosol | 1.1.1.1 | 1051656_._3_._peg_._2232 or 1051656_._3_._peg_._312 | -
rxn10299_c: myristoyl-lipoteichoic acid synthesis (n=24), linked, glucose substituted | 24 UDP-glucose + Myristoyllipoteichoic acid (n=24), linked, unsubstituted <=> 24 UDP + Myristoyllipoteichoic acid (n=24), linked, glucose substituted | cytosol | 2.4.1.52 | 1051656_._3_._peg_._2909 or 1051656_._3_._peg_._2910 or 1051656_._3_._peg_._708 or 1051656_._3_._peg_._709 | -
rxn05251_c: FACOAL170(anteiso) | ATP + CoA + fa12 => PPi + AMP + fa12coa | cytosol | 6.2.1.3 | 1051656_._3_._peg_._2610 | -
rxn13782_c: Protein biosynthesis | => Protein biosynthesis | cytosol | - | (1051656_._3_._peg_._2078 or 1051656_._3_._peg_._898) and 1051656_._3_._peg_._1072 and 1051656_._3_._peg_._1073 and 1051656_._3_._peg_._1074 and 1051656_._3_._peg_._1336 and 1051656_._3_._peg_._1419 and 1051656_._3_._peg_._1430 and 1051656_._3_._peg_._1432 and 1051656_._3_._peg_._1606 and 1051656_._3_._peg_._1612 and 1051656_._3_._peg_._1639 and 1051656_._3_._peg_._1643 and 1051656_._3_._peg_._1822 and 1051656_._3_._peg_._1833 and 1051656_._3_._peg_._2172 and 1051656_._3_._peg_._2183 and 1051656_._3_._peg_._2187 and 1051656_._3_._peg_._2204 and 1051656_._3_._peg_._2240 and 1051656_._3_._peg_._2308 and 1051656_._3_._peg_._2506 and 1051656_._3_._peg_._2513 and 1051656_._3_._peg_._2545 and 1051656_._3_._peg_._2568 and 1051656_._3_._peg_._2569 and 1051656_._3_._peg_._2621 and 1051656_._3_._peg_._2622 and 1051656_._3_._peg_._2637 and 1051656_._3_._peg_._2639 and 1051656_._3_._peg_._2640 and 1051656_._3_._peg_._2644 and 1051656_._3_._peg_._2645 and 1051656_._3_._peg_._2646 and 1051656_._3_._peg_._2647 and 1051656_._3_._peg_._2648 and 1051656_._3_._peg_._2649 and 1051656_._3_._peg_._2650 and 1051656_._3_._peg_._2651 and 1051656_._3_._peg_._2652 and 1051656_._3_._peg_._2653 and 1051656_._3_._peg_._2654 and 1051656_._3_._peg_._2655 and 1051656_._3_._peg_._2656 and 1051656_._3_._peg_._2657 and 1051656_._3_._peg_._2658 and 1051656_._3_._peg_._2659 and 1051656_._3_._peg_._2660 and 1051656_._3_._peg_._2661 and 1051656_._3_._peg_._2662 and 1051656_._3_._peg_._2663 and 1051656_._3_._peg_._2668 and 1051656_._3_._peg_._2669 and 1051656_._3_._peg_._2737 and 1051656_._3_._peg_._2849 and 1051656_._3_._peg_._2869 and 1051656_._3_._peg_._2870 and 1051656_._3_._peg_._2881 and 1051656_._3_._peg_._2886 and 1051656_._3_._peg_._2887 and 1051656_._3_._peg_._519 and 1051656_._3_._peg_._629 and 1051656_._3_._peg_._661 and 1051656_._3_._peg_._685 and 1051656_._3_._peg_._701 and 1051656_._3_._peg_._721 and 1051656_._3_._peg_._740 and 1051656_._3_._peg_._742 and 1051656_._3_._peg_._766 and 1051656_._3_._peg_._767 and 1051656_._3_._peg_._790 and 1051656_._3_._peg_._791 and 1051656_._3_._peg_._796 and 1051656_._3_._peg_._823 and 1051656_._3_._peg_._871 | -
rxn00546_c: D-Mannitol-1-phosphate:NAD+ 5-oxidoreductase | NAD + D-mannitol-1-phosphate <=> NADH + H+ + D-fructose-6-phosphate | cytosol | 1.1.1.17 | (1051656_._3_._peg_._1948 or 1051656_._3_._peg_._448) or (1051656_._3_._peg_._1948 or 1051656_._3_._peg_._448) | -
rxn00557_c: ITP:D-fructose-6-phosphate 1-phosphotransferase | ITP + D-fructose-6-phosphate <=> H+ + IDP + D-fructose-1,6-bisphosphate | cytosol | 2.7.1.11 | 1051656_._3_._peg_._96 | -
rxn00556_c: UTP:D-fructose-6-phosphate 1-phosphotransferase | UTP + D-fructose-6-phosphate <=> UDP + H+ + D-fructose-1,6-bisphosphate | cytosol | 2.7.1.11 | 1051656_._3_._peg_._96 | -
rxn04043_c: ADP:D-fructose-6-phosphate 1-phosphotransferase | ADP + D-fructose-6-phosphate <=> AMP + 2 H+ + D-fructose-1,6-bisphosphate | cytosol | 2.7.1.146 | 1051656_._3_._peg_._2823 | -
rxn00554_c: CTP:D-fructose-6-phosphate 1-phosphotransferase | CTP + D-fructose-6-phosphate <=> H+ + CDP + D-fructose-1,6-bisphosphate | cytosol | 2.7.1.11 | 1051656_._3_._peg_._96 | -
rxn00559_c: D-mannose-6-phosphate aldose-ketose-isomerase | D-mannose-6-phosphate <=> D-fructose-6-phosphate | cytosol | 5.3.1.8 | 1051656_._3_._peg_._2785 | -
rxn00558_c: D-glucose-6-phosphate aldose-ketose-isomerase | D-glucose-6-phosphate <=> D-fructose-6-phosphate | cytosol | 5.3.1.9 | 1051656_._3_._peg_._1264 | -
rxn05429_c: 12-methyl-tridecanoyl-ACP:malonyl-[acyl-carrier-protein] C-acyltransferase (decarboxylating) | Malonyl-acyl-carrierprotein- + 12-methyl-tridecanoyl-ACP => CO2 + ACP + 14-methyl-3-oxo-pentadecanoyl-ACP | cytosol | 2.3.1.0 | 1051656_._3_._peg_._1168 and 1051656_._3_._peg_._1173 | -
rxn10258_c: isohexadecanoyl-Diacylglycerol kinase | ATP + 1,2-Diisohexadecanoyl-sn-glycerol <=> ADP + 1,2-diisohexadecanoyl-sn-glycerol 3-phosphate | cytosol | 2.7.1.107 | 1051656_._3_._peg_._2876 | -
rxn10225_c: isohexadecanoyl-phosphatidate cytidylyltransferase | CTP + 1,2-diisohexadecanoyl-sn-glycerol 3-phosphate <=> PPi + H+ + CDP-1,2-diisohexadecanoylglycerol | cytosol | 2.7.7.41 | 1051656_._3_._peg_._1239 | -
rxn10316_c: palmitoyl-lipoteichoic acid synthesis (n=24), unlinked, D-alanine substituted | 24 ATP + 24 D-Alanine + Palmitoyllipoteichoic acid (n=24), linked, unsubstituted => 24 PPi + 24 AMP + 48 H+ + Palmitoyllipoteichoic acid (n=24), linked, D-alanine substituted | cytosol | - | 1051656_._3_._peg_._2254 | -
rxn10324_c: isohexadecanoyl-lipoteichoic acid synthesis (n=24), unlinked, D-alanine substituted | 24 ATP + 24 D-Alanine + Isohexadecanoyllipoteichoic acid (n=24), linked, unsubstituted => 24 PPi + 24 AMP + 48 H+ + Isohexadecanoyllipoteichoic acid (n=24), linked, D-alanine substituted | cytosol | - | 1051656_._3_._peg_._2254 | -
rxn09450_c: fatty-acid--CoA ligase (hexadecenoate), peroxisomal | ATP + CoA + hexadecenoate => PPi + AMP + Hexadecenoyl-CoA | cytosol | - | 1051656_._3_._peg_._2610 | -
rxn09989_c: Maltodextrin glucosidase (dextrin) | 5 H2O + Dextrin => 6 D-Glucose | cytosol | - | 1051656_._3_._peg_._2010 or 1051656_._3_._peg_._970 or 1051656_._3_._peg_._971 | -
rxn10305_c: anteisopentadecanoyl-lipoteichoic acid synthesis (n=24), linked, glucose substituted | 24 UDP-glucose + Anteisopentadecanoyllipoteichoic acid (n=24), linked, unsubstituted <=> 24 UDP + Anteisopentadecanoyllipoteichoic acid (n=24), linked, glucose substituted | cytosol | 2.4.1.52 | 1051656_._3_._peg_._2909 or 1051656_._3_._peg_._2910 or 1051656_._3_._peg_._708 or 1051656_._3_._peg_._709 | -
rxn02737_c: UDPglucosamine 4-epimerase | UDP-glucosamine <=> UDP-galactosamine | cytosol | 5.1.3.16 | 1051656_._3_._peg_._2420 or 1051656_._3_._peg_._2724 | -
rxn08025_c: Arbutin 6-phosphate glucohydrolase | H2O + Arbutin-6P <=> D-glucose-6-phosphate + Quinol | cytosol | 3.2.1.86 | 1051656_._3_._peg_._1241 or 1051656_._3_._peg_._151 or 1051656_._3_._peg_._1995 or 1051656_._3_._peg_._425 | -
rxn09992_c: 6-phospho-beta-glucosidase | H2O + Salicin-6P => D-glucose-6-phosphate + Saligenin | cytosol | - | 1051656_._3_._peg_._1241 or 1051656_._3_._peg_._151 or 1051656_._3_._peg_._1995 or 1051656_._3_._peg_._425 | -
rxn01754_c: ATP:erythritol 4-phosphotransferase | ATP + Phycite <=> ADP + D-Erythritol 4-phosphate | cytosol | 2.7.1.27 | 1051656_._3_._peg_._1986 or 1051656_._3_._peg_._2417 | -
rxn05460_c: 3-Oxooctodecanoyl-ACP:malonyl-[acyl-carrier-protein] C-acyltransferase (decarboxylating) | hexadecanoyl-acp + Malonyl-acyl-carrierprotein- => CO2 + ACP + 3-Oxooctodecanoyl-ACP | cytosol | 2.3.1.0 | 1051656_._3_._peg_._1168 and 1051656_._3_._peg_._1173 | -
rxn04132_c: rxn04132 | H2O + 5-Hydroxyisourate => CO2 + H+ + (R)-Allantoin | cytosol | - | - | -
rxn08793_c: L-Lactate dehydrogenase (menaquinone) | L-Lactate + Menaquinone 8 => Pyruvate + Menaquinol 8 | cytosol | 1.1.2.3 | 1051656_._3_._peg_._1142 or 1051656_._3_._peg_._1840 or 1051656_._3_._peg_._2380 or 1051656_._3_._peg_._665 | -
rxn02576_c: ATP:viomycin O-phosphotransferase | ATP + Viomycin <=> ADP + H+ + O-Phosphoviomycin | cytosol | 2.7.1.103 | 1051656_._3_._peg_._2876 | -
rxn10257_c: anteisopentadecanoyl-Diacylglycerol kinase | ATP + 1,2-Dianteisopentadecanoyl-sn-glycerol <=> ADP + 1,2-dianteisopentadecanoyl-sn-glycerol 3-phosphate | cytosol | 2.7.1.107 | 1051656_._3_._peg_._2876 | -
rxn10224_c: anteisopentadecanoyl-phosphatidate cytidylyltransferase | CTP + 1,2-dianteisopentadecanoyl-sn-glycerol 3-phosphate <=> PPi + H+ + CDP-1,2-dianteisopentadecanoylglycerol | cytosol | 2.7.7.41 | 1051656_._3_._peg_._1239 | -
rxn10323_c: anteisopentadecanoyl-lipoteichoic acid synthesis (n=24), unlinked, D-alanine substituted | 24 ATP + 24 D-Alanine + Anteisopentadecanoyllipoteichoic acid (n=24), linked, unsubstituted => 24 PPi + 24 AMP + 47 H+ + Anteisopentadecanoyllipoteichoic acid (n=24), linked, D-alanine substituted | cytosol | - | 1051656_._3_._peg_._2254 | -
rxn03378_c: Se-Adenosylselenohomocysteine hydrolase | H2O + Se-Adenosylselenohomocysteine <=> Adenosine + Selenohomocysteine | cytosol | 3.3.1.1 | 1051656_._3_._peg_._3054 or 1051656_._3_._peg_._3055 | -
rxn03380_c: L-Serine hydro-lyase (adding homocysteine) | L-Serine + Selenohomocysteine <=> H2O + Selenocystathionine | cytosol | 4.2.1.22 | 1051656_._3_._peg_._2344 | -
rxn06197_c: ATP:protein-L-histidine N(pi)-phosphotransferase | ATP + Protein histidine <=> ADP + H+ + Protein N-pros-phosphohistidine | cytosol | 2.7.13.1 | 1051656_._3_._peg_._2293 or 1051656_._3_._peg_._265 | -
rxn05247_c: FACOAL140(ISO) | ATP + CoA + fa1 => PPi + AMP + fa1coa | cytosol | 6.2.1.3 | 1051656_._3_._peg_._2610 | -
rxn10303_c: isotetradecanoyl-lipoteichoic acid synthesis (n=24), linked, glucose substituted | 24 UDP-glucose + Isotetradecanoyllipoteichoic acid (n=24), linked, unsubstituted <=> 24 UDP + Isotetradecanoyllipoteichoic acid (n=24), linked, glucose substituted | cytosol | 2.4.1.52 | 1051656_._3_._peg_._2909 or 1051656_._3_._peg_._2910 or 1051656_._3_._peg_._708 or 1051656_._3_._peg_._709 | -
rxn06750_c: rxn06750 | CMP-N-acetylneuraminate + GM2 <=> CMP + H+ + GD2 | cytosol | 2.4.99.8 | 1051656_._3_._peg_._732 | -
rxn03892_c: PPTT | Isopentenyldiphosphate + pendp => PPi + H+ + all-trans-Hexaprenyl diphosphate | cytosol | 2.5.1.-, 2.5.1.33 | (1051656_._3_._peg_._1632 or 1051656_._3_._peg_._2292) or 1051656_._3_._peg_._1631 | -
rxn03891_c: trans-hexaprenyltranstransferase | Isopentenyldiphosphate + all-trans-Hexaprenyl diphosphate => PPi + H+ + all-trans-Heptaprenyl diphosphate | cytosol | 2.5.1.-, 2.5.1.30 | (1051656_._3_._peg_._1632 or 1051656_._3_._peg_._2292) and 1051656_._3_._peg_._1631 | -
rxn12008_c: rxn12008 | Isopentenyldiphosphate + all-trans-Heptaprenyl diphosphate => PPi + H+ + Farnesylfarnesylgeraniol | cytosol | 2.5.1.- | - | -
rxn06870_c: [Protein]-L-serine epimerase | Protein serine <=> [Protein]-D-serine | cytosol | 5.1.1.16 | 1051656_._3_._peg_._2257 | -
rxn05252_c: FACOAL170(ISO) | ATP + CoA + fa11 => PPi + AMP + fa11coa | cytosol | 6.2.1.3 | 1051656_._3_._peg_._2610 | -
rxn06728_c: CMP-N-acetylneuraminate:alpha-N-acetylneuraminyl-2,3-beta-D-galactoside alpha-2,8-N-acetylneuraminyltransferase | CMP-N-acetylneuraminate + alpha-N-Acetylneuraminyl-2,3-beta-D-galactosyl-R <=> CMP + H+ + alpha-N-Acetylneuraminyl-2,8-alpha-N-acetylneuraminyl-2,3-beta-D- galactosyl-R | cytosol | 2.4.99.8 | 1051656_._3_._peg_._732 | -
rxn03002_c: S-Methyl-3-phospho-1-thio-D-glycerate phosphohydrolase | H2O + S-Methyl-3-phospho-1-thio-D-glycerate <=> Phosphate + H+ + S-Methyl-1-thio-D-glycerate | cytosol | 3.1.3.14 | 1051656_._3_._peg_._2212 | -
rxn10306_c: isohexadecanoyl-lipoteichoic acid synthesis (n=24), linked, glucose substituted | 24 UDP-glucose + Isohexadecanoyllipoteichoic acid (n=24), linked, unsubstituted <=> 24 UDP + Isohexadecanoyllipoteichoic acid (n=24), linked, glucose substituted | cytosol | 2.4.1.52 | 1051656_._3_._peg_._2909 or 1051656_._3_._peg_._2910 or 1051656_._3_._peg_._708 or 1051656_._3_._peg_._709 | -
rxn02391_c: Lysolecithin 2,3-acylmutase | 3-Lysolecithin <=> 2-Lysolecithin | cytosol | 5.4.1.1 | 1051656_._3_._peg_._1011 or 1051656_._3_._peg_._938 | -
rxn05249_c: FACOAL150(ISO) | ATP + CoA + fa3 => PPi + AMP + fa3coa | cytosol | 6.2.1.3 | 1051656_._3_._peg_._2610 | -
rxn03980_c: CoA,glutathione:NADP+ oxidoreductase (disulfide-forming) | NADP + CoA + GSH <=> NADPH + CoA-glutathione | cytosol | 1.8.1.10 | 1051656_._3_._peg_._391 | -
rxn01241_c: Dihydrolipoamide:NAD+ oxidoreductase | NAD + Dihydrolipoamide <=> NADH + H+ + Lipoamide | cytosol | 1.8.1.4 | 1051656_._3_._peg_._3004 or 1051656_._3_._peg_._1141 | -
rxn01243_c: 2-oxoglutarate:[dihydrolipoyllysine-residue succinyltransferase]-lipoyllysine 2-oxidoreductase (decarboxylating, acceptor-succinylating) | 2-Oxoglutarate + H+ + Lipoamide <=> CO2 + S-Succinyldihydrolipoamide | cytosol | 1.2.4.2 | 1051656_._3_._peg_._492 | -
rxn08294_c: diacylglycerol kinase (n-C12:0) | ATP + 1,2-Diacyl-sn-glycerol didodecanoyl <=> ADP + 1,2-didodecanoyl-sn-glycerol 3-phosphate | cytosol | 2.7.1.107 | 1051656_._3_._peg_._2876 | -
rxn08306_c: CDP-diacylglycerol synthetase (n-C12:0) | CTP + 1,2-didodecanoyl-sn-glycerol 3-phosphate <=> PPi + H+ + CDP-1,2-didodecanoylglycerol | cytosol | 2.7.7.41 | 1051656_._3_._peg_._1239 | -
rxn00608_c: 6-phospho-beta-D-glucosyl-(1->4)-D-glucose 6-phosphoglucohydrolase | H2O + cellobiose 6-phoshate => D-Glucose + D-glucose-6-phosphate | cytosol | 3.2.1.86 | (1051656_._3_._peg_._1241 or 1051656_._3_._peg_._151 or 1051656_._3_._peg_._1995 or 1051656_._3_._peg_._425) or (1051656_._3_._peg_._1241 or 1051656_._3_._peg_._151 or 1051656_._3_._peg_._1995 or 1051656_._3_._peg_._425) | -
rxn03409_c: Undecaprenyl-diphospho-N-acetylmuramoyl-(N-acetylglucosamine)- | ATP + NH3 + Undecaprenyl-diphospho-N-acetylmuramoyl--N-acetylglucosamine-L-ala-D-glu-meso-2-6-diaminopimeloyl-D-ala-D-ala => ADP + Phosphate + H+ + Undecaprenyl-diphospho-N-acetylmuramoyl-(N-acetylglucosamine)-L-alanyl-D-glutaminyl-meso-2,6-diaminopimeloyl-D-alanyl-D-alanine | cytosol | 6.3.1.2 | 1051656_._3_._peg_._747 | -
rxn03931_c: rxn03931 | H2O + DKDI => H+ + DKH | cytosol | 3.7.1.- | 1051656_._3_._peg_._1813 | -
rxn03932_c: ATP:5-dehydro-2-deoxy-D-gluconate 6-phosphotransferase | ATP + DKH <=> ADP + H+ + DKHP | cytosol | - | 1051656_._3_._peg_._1811 and 1051656_._3_._peg_._1812 | -
rxn10052_c: adenylate kinase (Inorganic triphosphate) | AMP + Triphosphate <=> ADP + PPi | cytosol | - | 1051656_._3_._peg_._2642 | -
rxn04133_c: rxn04133 | H2O + 5-Hydroxyisourate => CO2 + H+ + Allantoin | cytosol | - | - | -
rxn05421_c: 8-methyl-nonanoyl-ACP:malonyl-[acyl-carrier-protein] C-acyltransferase (decarboxylating) | Malonyl-acyl-carrierprotein- + 8-methyl-nonanoyl-ACP => CO2 + ACP + 10-methyl-3-oxo-undecanoyl-ACP | cytosol | 2.3.1.0 | 1051656_._3_._peg_._1168 and 1051656_._3_._peg_._1173 | -
rxn09296_c: hydrogen peroxide reductase (thioredoxin) | H2O2 + trdrd => 2 H2O + trdox | cytosol | 1.11.1.- | Thioredoxin or Thioredoxin | -
rxn10255_c: isotetradecanoyl-Diacylglycerol kinase | ATP + 1,2-Diisotetradecanoyl-sn-glycerol <=> ADP + 1,2-diisotetradecanoyl-sn-glycerol 3-phosphate | cytosol | 2.7.1.107 | 1051656_._3_._peg_._2876 | -
rxn10222_c: isotetradecanoyl-phosphatidate cytidylyltransferase | CTP + 1,2-diisotetradecanoyl-sn-glycerol 3-phosphate <=> PPi + H+ + CDP-1,2-diisotetradecanoylglycerol | cytosol | 2.7.7.41 | 1051656_._3_._peg_._1239 | -
rxn06517_c: S-Alkyl-L-cysteine S-oxide alkyl-sulfenate-lyase | S-Alkyl-L-cysteine S-oxide <=> Dehydroalanine + Alkyl sulfenate | cytosol | 4.4.1.4 | 1051656_._3_._peg_._881 | -
rxn09448_c: fatty-acid--CoA ligase (octadecenoate) | ATP + CoA + octadecenoate => PPi + AMP + Octadecenoyl-CoA | cytosol | - | 1051656_._3_._peg_._2610 | -
rxn08295_c: diacylglycerol kinase (n-C14:0) | ATP + 1,2-Diacyl-sn-glycerol ditetradecanoyl <=> ADP + 1,2-ditetradecanoyl-sn-glycerol 3-phosphate | cytosol | 2.7.1.107 | 1051656_._3_._peg_._2876 | -
rxn08307_c: CDP-diacylglycerol synthetase (n-C14:0) | CTP + 1,2-ditetradecanoyl-sn-glycerol 3-phosphate <=> PPi + H+ + CDP-1,2-ditetradecanoylglycerol | cytosol | 2.7.7.41 | 1051656_._3_._peg_._1239 | -
rxn00905_c: 2-dehydropantoate formaldehyde-lyase (3-methyl-2-oxobutanoate-forming) | 2-Dehydropantoate <=> Formaldehyde + 3-Methyl-2-oxobutanoate | cytosol | 2.1.2.11, 4.1.2.12 | 1051656_._3_._peg_._122 | -
rxn03618_c: formaldehyde:NAD+ oxidoreductase (mycothiol-formylating) | NAD + Formaldehyde + Mycothiol <=> NADH + H+ + S-Formylmycothiol | cytosol | 1.2.1.-, 1.2.1.66 | 1051656_._3_._peg_._1514 | -
rxn05425_c: 10-methyl-undecanoyl-ACP:malonyl-[acyl-carrier-protein] C-acyltransferase (decarboxylating) | Malonyl-acyl-carrierprotein- + 10-methyl-undecanoyl-ACP => CO2 + ACP + 12-methyl-3-oxo-tridecanoyl-ACP | cytosol | 2.3.1.0 | 1051656_._3_._peg_._1168 and 1051656_._3_._peg_._1173 | -
rxn11663_c: 4-(phosphonooxy)threonine:NAD oxidoreductase | NAD + 4-(Phosphonooxy)-threonine <=> NADH + CO2 + 3-Amino-2-oxopropyl phosphate | cytosol | 1.1.1.262 | 1051656_._3_._peg_._1653 | -
rxn08298_c: diacylglycerol kinase (n-C16:1) | ATP + 1,2-Diacyl-sn-glycerol dihexadec-9-enoyl <=> ADP + 1,2-dihexadec-9-enoyl-sn-glycerol 3-phosphate | cytosol | 2.7.1.107 | 1051656_._3_._peg_._2876 | -
rxn08310_c: CDP-diacylglycerol synthetase (n-C16:1) | CTP + 1,2-dihexadec-9-enoyl-sn-glycerol 3-phosphate <=> PPi + H+ + CDP-1,2-dihexadec-9-enoylglycerol | cytosol | 2.7.7.41 | 1051656_._3_._peg_._1239 | -
rxn10283_c: isoheptadecanoyl-UDP-glucosyltransferase (monoglucosyl) | UDP-glucose + 1,2-Diisoheptadecanoyl-sn-glycerol => UDP + Monoglucosyl-1,2 diisoheptadecanoylglycerol | cytosol | - | - | -
rxn10274_c: isoheptadecanoyl-UDP-glucosyltransferase (diglucosyl) | UDP-glucose + Monoglucosyl-1,2 diisoheptadecanoylglycerol => UDP + Diglucosyl-1,2 diisoheptadecanoylglycerol | cytosol | - | - | -
rxn10292_c: isoheptadecanoyl-lipoteichoic acid synthesis (n=24), linked, unsubstituted | 24 CDPglycerol + Diglucosyl-1,2 diisoheptadecanoylglycerol => 24 CMP + 24 H+ + Isoheptadecanoyllipoteichoic acid (n=24), linked, unsubstituted | cytosol | 2.7.8.12 | - | -
rxn10301_c: isoheptadecanoyl-lipoteichoic acid synthesis (n=24), linked, glucose substituted | 24 UDP-glucose + Isoheptadecanoyllipoteichoic acid (n=24), linked, unsubstituted <=> 24 UDP + Isoheptadecanoyllipoteichoic acid (n=24), linked, glucose substituted | cytosol | 2.4.1.52 | 1051656_._3_._peg_._2909 or 1051656_._3_._peg_._2910 or 1051656_._3_._peg_._708 or 1051656_._3_._peg_._709 | -
rxn10319_c: isoheptadecanoyl-lipoteichoic acid synthesis (n=24), unlinked, D-alanine substituted | 24 ATP + 24 D-Alanine + Isoheptadecanoyllipoteichoic acid (n=24), linked, unsubstituted => 24 PPi + 24 AMP + 48 H+ + Isoheptadecanoyllipoteichoic acid (n=24), linked, D-alanine substituted | cytosol | - | 1051656_._3_._peg_._2254 | -
rxn10310_c: isoheptadecanoyl-lipoteichoic acid synthesis (n=24), linked, N-acetylglucosamine substituted | 24 UDP-N-acetylglucosamine + Isoheptadecanoyllipoteichoic acid (n=24), linked, unsubstituted => 24 UDP + Isoheptadecanoyllipoteichoic acid (n=24), linked, N-acetyl-D-glucosamine | cytosol | 2.7.8.- | - | -
rxn10284_c: anteisoheptadecanoyl-UDP-glucosyltransferase (monoglucosyl) | UDP-glucose + 1,2-Dianteisoheptadecanoyl-sn-glycerol => UDP + Monoglucosyl-1,2 dianteisoheptadecanoylglycerol | cytosol | - | - | -
rxn10275_c: anteisoheptadecanoyl-UDP-glucosyltransferase (diglucosyl) | UDP-glucose + Monoglucosyl-1,2 dianteisoheptadecanoylglycerol => UDP + Diglucosyl-1,2 dianteisoheptadecanoylglycerol | cytosol | - | - | -
rxn10293_c: anteisoheptadecanoyl-lipoteichoic acid synthesis (n=24), linked, unsubstituted | 24 CDPglycerol + Diglucosyl-1,2 dianteisoheptadecanoylglycerol => 24 CMP + 24 H+ + Anteisoheptadecanoyllipoteichoic acid (n=24), linked, unsubstituted | cytosol | 2.7.8.12 | - | -
rxn10302_c: anteisoheptadecanoyl-lipoteichoic acid synthesis (n=24), linked, glucose substituted | 24 UDP-glucose + Anteisoheptadecanoyllipoteichoic acid (n=24), linked, unsubstituted <=> 24 UDP + Anteisoheptadecanoyllipoteichoic acid (n=24), linked, glucose substituted | cytosol | 2.4.1.52 | 1051656_._3_._peg_._2909 or 1051656_._3_._peg_._2910 or 1051656_._3_._peg_._708 or 1051656_._3_._peg_._709 | -
rxn10320_c: anteisoheptadecanoyl-lipoteichoic acid synthesis (n=24), unlinked, D-alanine substituted | 24 ATP + 24 D-Alanine + Anteisoheptadecanoyllipoteichoic acid (n=24), linked, unsubstituted => 24 PPi + 24 AMP + 48 H+ + Anteisoheptadecanoyllipoteichoic acid (n=24), linked, D-alanine substituted | cytosol | - | 1051656_._3_._peg_._2254 | -
rxn10311_c: anteisoheptadecanoyl-lipoteichoic acid synthesis (n=24), linked, N-acetylglucosamine substituted | 24 UDP-N-acetylglucosamine + Anteisoheptadecanoyllipoteichoic acid (n=24), linked, unsubstituted => 24 UDP + Anteisoheptadecanoyllipoteichoic acid (n=24), linked, N-acetyl-D-glucosamine | cytosol | 2.7.8.- | - | -
rxn08843_c: Lysophospholipase L2 (2-acylglycerophosphoethanolamine, n-C18:0) | H+ + Glycerophosphoethanolamine + ocdca => H2O + 2-Acyl-sn-glycero-3-phosphoethanolamine (n-C18:0) | cytosol | 3.1.1.5 | - | -
rxn09135_c: Phospholipase A1 (phosphatidylethanolamine, n-C18:0) (periplasm) | H+ + ocdca + 2-Acyl-sn-glycero-3-phosphoethanolamine (n-C18:0) => H2O + phosphatidylethanolamine dioctadecanoyl | cytosol | 3.1.1.32 | - | -
rxn10197_c: TECA4S | H2O + 30 UDP-glucose + 30 UDP-N-acetyl-D-galactosamine => 30 UDP + 30 H+ + 30 UMP + tcam | cytosol | - | - | -
rxn12224_c: 2-octaprenyl-6-methoxyphenol hydroxylase | O2 + 2-Octaprenyl-6-methoxyphenol => H2O + 2-Octaprenyl-6-methoxy-1,4-benzoquinone | cytosol | - | - | -
rxn08815_c: Lysophospholipase L1 (2-acylglycerophosphoglycerol, n-C18:0) (periplasm) | H+ + ocdca + Glycerophosphoglycerol => H2O + 1-Acyl-sn-glycero-3-phosphoglycerol octadecanoyl | cytosol | 3.1.1.5 | - | -
rxn09163_c: Phospholipase A2 (phosphatidylglycerol, n-C18:0) (periplasm) | H+ + ocdca + 1-Acyl-sn-glycero-3-phosphoglycerol octadecanoyl => H2O + Phosphatidylglycerol dioctadecanoyl | cytosol | 3.1.1.4 | - | -
rxn10336_c: stearoyl-cardiolipin synthase | 2 Phosphatidylglycerol dioctadecanoyl => Glycerol + Stearoylcardiolipin (B. subtilis) | cytosol | - | - | -
rxn10192_c: CDP-glycerol:poly(glycerophosphate) glycerophosphotransferase | 45 CDPglycerol + N-Acetyl-beta-D-mannosaminyl-1,4-N-acetyl-D- glucosaminyldiphosphoundecaprenol => 45 CMP + 45 H+ + Prenol-45n teichoic acid | cytosol | 2.7.8.12 | - | -
rxn10193_c: Poly(glycerol-phosphate) alpha-glucosyltransferase | 45 UDP-glucose + Prenol-45n teichoic acid <=> 45 UDP + Prenol-45n teichoic acid-glucose substituted | cytosol | 2.4.1.52 | 1051656_._3_._peg_._2909 or 1051656_._3_._peg_._2910 or 1051656_._3_._peg_._708 or 1051656_._3_._peg_._709 | -
rxn10191_c: D-alanine-poly(phosphoribitol) ligase | 45 ATP + 45 D-Alanine + Prenol-45n teichoic acid => 45 PPi + 45 AMP + 90 H+ + Prenol-45n teichoic acid-alanine substituted | cytosol | 6.1.1.13 | 1051656_._3_._peg_._2251 and 1051656_._3_._peg_._2252 and 1051656_._3_._peg_._2254 | -
rxn12225_c: 2-octaprenylphenol hydroxylase | O2 + 2 2-Octaprenylphenol => 2 2-Octaprenyl-6-hydroxyphenol | cytosol | - | - | -
rxn00137_c: Adenosine 3',5'-bisphosphate 3'-phosphohydrolase | H2O + Adenosine 3-5-bisphosphate => Phosphate + AMP | cytosol | 3.1.3.7 | - | -
rxn10282_c: stearoyl-UDP-glucosyltransferase (monoglucosyl) | UDP-glucose + 1,2-Diacyl-sn-glycerol dioctadecanoyl => UDP + Monoglucosyl-1,2 distearoylglycerol | cytosol | - | - | -
rxn10273_c: stearoyl-UDP-glucosyltransferase (diglucosyl) | UDP-glucose + Monoglucosyl-1,2 distearoylglycerol => UDP + Diglucosyl-1,2 distearoylglycerol | cytosol | - | - | -
rxn10291_c: stearoyl-lipoteichoic acid synthesis (n=24), linked, unsubstituted | 24 CDPglycerol + Diglucosyl-1,2 distearoylglycerol => 24 CMP + 24 H+ + Stearoyllipoteichoic acid (n=24), linked, unsubstituted | cytosol | 2.7.8.12 | - | -
rxn10300_c: stearoyl-lipoteichoic acid synthesis (n=24), linked, glucose substituted | 24 UDP-glucose + Stearoyllipoteichoic acid (n=24), linked, unsubstituted <=> 24 UDP + Stearoyllipoteichoic acid (n=24), linked, glucose substituted | cytosol | 2.4.1.52 | 1051656_._3_._peg_._2909 or 1051656_._3_._peg_._2910 or 1051656_._3_._peg_._708 or 1051656_._3_._peg_._709 | -
rxn10318_c: stearoyl-lipoteichoic acid synthesis (n=24), unlinked, D-alanine substituted | 24 ATP + 24 D-Alanine + Stearoyllipoteichoic acid (n=24), linked, unsubstituted => 24 PPi + 24 AMP + 48 H+ + Stearoyllipoteichoic acid (n=24), linked, D-alanine substituted | cytosol | - | 1051656_._3_._peg_._2254 | -
rxn10309_c: stearoyl-lipoteichoic acid synthesis (n=24), linked, N-acetylglucosamine substituted | 24 UDP-N-acetylglucosamine + Stearoyllipoteichoic acid (n=24), linked, unsubstituted => 24 UDP + Stearoyllipoteichoic acid (n=24), linked, N-acetyl-D-glucosamine | cytosol | 2.7.8.- | - | -
rxn00953_c: L-Serine hydro-lyase (adding homocysteine) | L-Serine + Homocysteine <=> H2O + Cystathionine | cytosol | 4.2.1.22 | 1051656_._3_._peg_._2344 or 1051656_._3_._peg_._2344 | -
rxn00950_c: Cystathionine L-homocysteine-lyase (deaminating) | H2O + Cystathionine => NH3 + Pyruvate + Homocysteine | cytosol | 4.4.1.8 | 1051656_._3_._peg_._881 | -
rxn11944_c: Methyltransferase | S-Adenosyl-L-methionine + Tetrahydropteroyltri-L-glutamate => S-Adenosyl-homocysteine + H+ + 5-Methyltetrahydropteroyltri-L-glutamate | cytosol | 2.1.1.- | 1051656_._3_._peg_._2370 | -
rxn13661_c: S-adenosylmethione:2-demthylmenaquinone methyltransferase (menaquinone 7) | S-Adenosyl-homocysteine + H+ + Menaquinone 7 => S-Adenosyl-L-methionine + 2dmmq7 | cytosol | - | - | -
rxn05267_c: 1,4-dihydroxy-2-naphthoate octaprenyltransferase | NADH + CO2 + PPi + H+ + 2dmmq7 => NAD + 1-4-Dihydroxy-2-naphthoate + all-trans-Heptaprenyl diphosphate | cytosol | - | - | -
rxn06672_c: biotin-carboxyl-carrier-protein:carbon-dioxide ligase (ADP-forming) | ATP + H2CO3 + Holo-[carboxylase] <=> ADP + Phosphate + H+ + Carboxybiotin-carboxyl-carrier protein | cytosol | 6.3.4.14 | 1051656_._3_._peg_._1165 and 1051656_._3_._peg_._1167 | -
rxn06673_c: Acetyl-CoA:carbon-dioxide ligase (ADP-forming) | Acetyl-CoA + Carboxybiotin-carboxyl-carrier protein => Malonyl-CoA + Holo-[carboxylase] | cytosol | 6.4.1.2 | 1051656_._3_._peg_._1163 and 1051656_._3_._peg_._1164 | -
rxn08615_c: glycogen synthase (ADPGlc) | ADPglucose + glycogen(n-1) <=> ADP + Glycogen | cytosol | 2.4.1.21 | 1051656_._3_._peg_._2743 | -
rxn05740_c: 1,4-alpha-glucan-branching enzyme | Phosphate + Glycogen <=> Glucose-1-phosphate + glycogen(n-1) | cytosol | - | 1051656_._3_._peg_._2742 | -